De Novo Triacylglycerol Biosynthesis TG(20:3(5Z,8Z,11Z)/16:0/20:3(8Z,11Z,14Z)) (SMP0160439, PW162108)

Organism: Bos taurus
Category: Metabolite Pathway / Metabolic
Propagated by homology from SMP0034863

Summary
A triglyceride (TG, triacylglycerol, TAG, or triacylglyceride) is an ester derived from glycerol and three fatty acids. Triglycerides are the main constituents of body fat in humans and other animals, as well as vegetable fat. They are also present in the blood to enable the bidirectional transference of adipose fat and blood glucose from the liver, and are a major component of human skin oils. (Wikipedia) De novo biosynthesis of triglycerides is also known as the phosphatidic acid pathway, and it is mainly associated with the liver and adipose tissue. All membrane-localized enzymes are coloured dark green in the image. First, dihydroxyacetone phosphate (or glycerone phosphate) from glycolysis is used by the cytosolic enzyme glycerol-3-phosphate dehydrogenase [NAD(+)] to synthesize sn-glycerol 3-phosphate. Second, the mitochondrial outer membrane enzyme glycerol-3-phosphate acyltransferase esterifies an acyl-group to the sn-1 position of sn-glycerol 3-phosphate to form 1-acyl-sn-glycerol 3-phosphate (lysophosphatidic acid or LPA). The next three steps are localized to the endoplasmic reticulum membrane. The enzyme 1-acyl-sn-glycerol-3-phosphate acyltransferase converts LPA into phosphatidic acid (1,2-diacyl-sn-glycerol 3-phosphate) by esterifying an acyl-group to the sn-2 position of the glycerol backbone. Next, magnesium-dependent phosphatidate phosphatase catalyzes the conversion of phosphatidic acid into diacylglycerol. Last, the enzyme diacylglycerol O-acyltransferase synthesizes triacylglycerol from diacylglycerol and a fatty acyl-CoA.

Proteins
Glycerol-3-phosphate dehydrogenase [NAD(+)], cytoplasmic (GPD1, Q5EA88)

Metabolites
Coenzyme A; DG(20:3(5Z,8Z,11Z)/16:0/0:0); Dihomo-γ-Linolenoyl-CoA; Dihydroxyacetone phosphate; Glycerol 3-phosphate; Hydrogen Ion; LysoPA(20:3(5Z,8Z,11Z)/0:0); Meadoyl-CoA; NAD; NADH; PA(20:3(5Z,8Z,11Z)/16:0); Phosphate; TG(20:3(5Z,8Z,11Z)/16:0/20:3(8Z,11Z,14Z)); Water

Reactions among these elements
1. PA(20:3(5Z,8Z,11Z)/16:0) + Water => DG(20:3(5Z,8Z,11Z)/16:0/0:0) + Phosphate; enzyme: Phosphatidate phosphatase
2. DG(20:3(5Z,8Z,11Z)/16:0/0:0) + Dihomo-γ-Linolenoyl-CoA => TG(20:3(5Z,8Z,11Z)/16:0/20:3(8Z,11Z,14Z)) + Coenzyme A; enzyme: Diacylglycerol O-acyltransferase
3. Dihydroxyacetone phosphate + NADH => Glycerol 3-phosphate + NAD; enzyme: Glycerol-3-phosphate dehydrogenase [NAD(+)], cytoplasmic (GPD1)
4. Meadoyl-CoA + Glycerol 3-phosphate => Coenzyme A + LysoPA(20:3(5Z,8Z,11Z)/0:0); enzyme: Glycerol-3-phosphate acyltransferase (GNPAT)

References
PMID 16305752, PMID 16276094, PMID 11860120, PMID 19393038, PMID 11827942, PMID 12077321